Galactose metabolism in Enterococcus faecalis T21
Subsystem of AGORA2 Enterococcus faecalis T21, a genome-scale metabolic model of Enterococcus faecalis T21, version 2.01. It holds 10 reactions and 15 genes.

1. 6-phospho-beta-galactosidase (6PGALSZ), EC 3.2.1.85
   H2O + Lactose 6-phosphate <-> 6-Phospho-D-galactose + D-glucose  (cytosol)

2. 6-phospho-beta-galactosidase (6PGALSZ2i), EC 3.2.1.85
   H2O + Lactose 6-phosphate <-> 6-Phospho-D-galactose + beta D-glucose  (cytosol)
   Genes: UMW_RS05740

3. galactose-6-phosphate isomerase (GAL6PI), EC 5.3.1.26
   6-Phospho-D-galactose <-> D-Tagatose 6-phosphate  (cytosol)
   Genes: UMW_RS05710 or UMW_RS05715

4. b-galactosidase (LACZ), EC 3.2.1.23
   H2O + Lactose -> D-Galactose + D-glucose  (cytosol)
   Genes: UMW_RS11805

5. Galactokinase (GALK), EC 2.7.1.6
   ATP + D-Galactose -> ADP + D-galactopyranose 1-phosphate + H+  (cytosol)
   Genes: UMW_RS08530

6. Galactose-1-Phosphate Uridylyltransferase (GALT), EC 2.7.7.10, 2.7.7.64
   D-galactopyranose 1-phosphate + H+ + UTP <-> Diphosphate + UDP-D-galactose(2-)  (cytosol)
   Genes: UMW_RS08540 or UMW_RS15385

7. UDPglucose 4-Epimerase (UDPG4E), EC 5.1.3.2
   UDPglucose <-> UDP-D-galactose(2-)  (cytosol)
   Genes: UMW_RS08535 or UMW_RS06385 or UMW_RS13125 or UMW_RS15390

8. UDPglucose-Hexose-1-Phosphate Uridylyltransferase (UGLT), EC 2.7.7.12
   D-galactopyranose 1-phosphate + UDPglucose <-> D-Glucose 1-phosphate + UDP-D-galactose(2-)  (cytosol)

9. UTP-Glucose-1-Phosphate Uridylyltransferase (GALU), EC 2.7.7.9
   D-Glucose 1-phosphate + H+ + UTP <-> Diphosphate + UDPglucose  (cytosol)
   Genes: UMW_RS11535

10. Tagatose-bisphosphate aldolase (TGBPA), EC 4.1.2.40
   D-Tagatose 1,6-biphosphate <-> Dihydroxyacetone phosphate + Glyceraldehyde 3-phosphate  (cytosol)
   Genes: UMW_RS11815 or UMW_RS05725 or UMW_RS06640